Cardiolipin Biosynthesis CL(10:0/15:1(11Z)/18:1(9Z)/25:0) (PW004980)

Organism: Saccharomyces cerevisiae S288C
Source: YMDB

Reactions of these enzymes among the pathway's metabolites:
1. PA(10:0/15:1(11Z)) + Hydrogen Ion + Cytidine triphosphate => Pyrophosphate + CDP-DG(10:0/15:1(11Z)); enzyme: Phosphatidate cytidylyltransferase (CDS1), Phosphatidate cytidylyltransferase, mitochondrial (TAM41)
2. CDP-DG(10:0/15:1(11Z)) + Glycerol 3-phosphate => PGP(16:0/16:0) + Hydrogen Ion + Cytidine monophosphate; enzyme: CDP-diacylglycerol--glycerol-3-phosphate 3-phosphatidyltransferase (PGS1)
3. PGP(16:0/16:0) + water => phosphate + PG(16:0/16:0); enzyme: Phosphatidylglycerophosphatase GEP4, mitochondrial (GEP4)
4. PG(16:0/16:0) + CDP-DG(18:1(9Z)/25:0) => Cytidine monophosphate + Hydrogen Ion + CL(10:0/15:1(11Z)/18:1(9Z)/25:0); enzyme: Cardiolipin synthase (CRD1)
5. CL(10:0/15:1(11Z)/18:1(9Z)/25:0) => 1-MLCL(0:0/16:0/16:0/16:0); enzyme: Cld1p (N1P9W4)
6. 2-MLCL(16:0/16:0/16:0/0:0) => CL(10:0/15:1(11Z)/18:1(9Z)/25:0); enzyme: Taz1p (N1NWI7)

Proteins:
Probable 1-acyl-sn-glycerol-3-phosphate acyltransferase (SLC1, YDL052C, P33333); Glycerol-3-phosphate O-acyltransferase 1 (GPT1, YBL011W, P32784); Glycerol-3-phosphate O-acyltransferase 2 (GPT2, YKR067W, P36148); Lysophospholipid acyltransferase (ALE1, YOR175C, Q08548); CDP-diacylglycerol--glycerol-3-phosphate 3-phosphatidyltransferase (PGS1, YCL004W, P25578); Phosphatidate cytidylyltransferase (CDS1, YBR029C, P38221); Cardiolipin synthase (CRD1, YDL142C, Q07560); Lipase 5 (TGL5, YOR081C, Q12043); Lipase 4 (TGL4, YKR089C, P36165); Phosphatidylglycerophosphatase GEP4, mitochondrial (GEP4, YHR100C, P38812); Taz1p (N1NWI7); Cld1p (N1P9W4); Mitochondrial distribution and morphology protein 35 (MDM35, YKL053C-A, O60200); Mitochondrial distribution and morphology protein 10 (MDM10, YAL010C, P18409); Maintenance of mitochondrial morphology protein 1 (MMM1, YLL006W, P41800); Mitochondrial distribution and morphology protein 34 (MDM34, YGL219C, P53083); Phosphatidate cytidylyltransferase, mitochondrial (TAM41, YGR046W, P53230); Protein UPS1, mitochondrial (UPS1, YLR193C, Q05776); Lysophosphatidic acid:oleoyl-CoA acyltransferase 1 (LOA1, YPR139C, Q06508); Mitochondrial distribution and morphology protein 12 (MDM12, YOL009C, Q92328)

Metabolites:
Coenzyme A; Glycerol 3-phosphate; Pyrophosphate; LPA(16:0/0:0); Cytidine triphosphate; Palmityl-CoA; Dihydroxyacetone phosphate; Cytidine monophosphate; NADPH; NADP; hexadec-2-enoyl-CoA; palmitoyl-CoA; hydron; water; phosphate; PA(16:0/16:1(9Z)); CL(10:0/15:1(11Z)/18:1(9Z)/25:0); 1-MLCL(0:0/16:0/16:0/16:0); 2-MLCL(16:0/16:0/16:0/0:0); CDP-DG(10:0/15:1(11Z)); CDP-DG(18:1(9Z)/25:0); PA(10:0/15:1(11Z)); PGP(16:0/16:0); PG(16:0/16:0); Glycerone phosphate